# Propanoate metabolism - Methanothermobacter sp. KEPCO-1
KEGG pathway metk00640
Organism: Methanothermobacter sp. KEPCO-1 (Prokaryotes > Archaea > Methanobacteriota > Methanothermobacter)
Genes are placed on KEGG's reference pathway by orthology. The organism may not use every step.
Class: Metabolism > Carbohydrate metabolism

Reactions:
* Propanoyl-CoA <=> Propionyladenylate. Propionyladenylate + CoA <=> AMP + Propanoyl-CoA (R00926, EC 6.2.1.1). Catalysed by acetyl-CoA synthetase: acs (FVF72_01220), acs (FVF72_03600), FVF72_08040.
* Propionyladenylate <=> Propanoate. ATP + Propanoate <=> Diphosphate + Propionyladenylate (R01354, EC 6.2.1.1). Catalysed by acetyl-CoA synthetase: acs, FVF72_08040.
* Propanoyl-CoA => 2-Oxobutanoate. 2 Oxidized ferredoxin + 2-Oxobutanoate + CoA <=> 2 Reduced ferredoxin + Propanoyl-CoA + CO2 + 2 H+ (R01199, EC 1.2.7.1). Catalysed by pyruvate ferredoxin oxidoreductase alpha subunit: porA (FVF72_02975); pyruvate ferredoxin oxidoreductase beta subunit: FVF72_02980; pyruvate ferredoxin oxidoreductase delta subunit: FVF72_02970; pyruvate ferredoxin oxidoreductase gamma subunit: FVF72_02965.
* Enzyme N6-(dihydrolipoyl)lysine => Enzyme N6-(lipoyl)lysine. Enzyme N6-(dihydrolipoyl)lysine + NAD+ <=> Enzyme N6-(lipoyl)lysine + NADH + H+ (R07618, EC 1.8.1.4). Catalysed by dihydrolipoyl dehydrogenase: FVF72_03400.
* Succinate <=> Succinyl-CoA. ATP + Succinate + CoA <=> ADP + Orthophosphate + Succinyl-CoA (R00405, EC 6.2.1.5). Catalysed by succinyl-CoA synthetase alpha subunit: sucD (FVF72_08710); succinyl-CoA synthetase beta subunit: sucC (FVF72_06430).

Compounds on the reference map, across all species:
Acetyl-CoA; Oxaloacetate; Succinate; Thiamin diphosphate; Malonyl-CoA; Succinyl-CoA; beta-Alanine; Propanoyl-CoA; 2-Oxobutanoate; Glycerone phosphate; Propanoate; (S)-Lactate; 3-Oxopropanoate; (S)-Lactaldehyde; Propanal; Acrylic acid; Methylglyoxal; Propane-1,2-diol; (S)-Methylmalonyl-CoA; Propynoate; Lactoyl-CoA; Propenoyl-CoA; 3-Hydroxypropanoate; (R)-Methylmalonyl-CoA; Methylmalonate; 2-Methylcitrate; beta-Alanyl-CoA; Propanoyl phosphate; (Z)-But-2-ene-1,2,3-tricarboxylate; (2S,3R)-3-Hydroxybutane-1,2,3-tricarboxylate; Hydroxyacetone; 3-Hydroxypropionyl-CoA; Propane-1-ol; Propionyladenylate; 2-Hydroxybutanoic acid; 3-Oxopropionyl-CoA; (S)-Methylmalonate semialdehyde; Enzyme N6-(lipoyl)lysine; Enzyme N6-(dihydrolipoyl)lysine; 2-(alpha-Hydroxypropyl)thiamine diphosphate; Enzyme N6-(S-propyldihydrolipoyl)lysine; 2-Methyl-trans-aconitate

Related pathways:
* Glycolysis / Gluconeogenesis; Citrate cycle (TCA cycle); Glycine, serine and threonine metabolism; Cysteine and methionine metabolism; Valine, leucine and isoleucine degradation; beta-Alanine metabolism; Pyruvate metabolism; C5-Branched dibasic acid metabolism; Pantothenate and CoA biosynthesis
